One subsystem of AGORA2 Salmonella enterica subsp enterica serovar Newport str CVM 21538, a genome-scale metabolic model of Salmonella enterica subsp enterica serovar Newport str CVM 21538, version 2.01: 3 reactions and 3 genes.

1. Oxalate carboxy-lyase
   H+ + oxalate(2-) <=> CO2 + Formate  (cytosol)
   Genes: WP_001669189.1

2. Oxalate:CoA ligase (AMP-forming), EC 6.2.1.8
   ATP + CoA + H+ + oxalate(2-) <=> AMP + oxalyl-CoA + Diphosphate  (cytosol)
   Genes: SEEN538_RS09130

3. Oxalyl-CoA:L-2,3-diaminopropanoate N3-oxalyltransferase
   L-2,3-Diaminopropanoate + oxalyl-CoA <=> L-alpha-Amino-beta-oxalylaminopropionic acid + CoA + H+  (cytosol)
   Genes: WP_000099858.1

Genes: WP_000099858.1, WP_001669189.1, SEEN538_RS09130

Subsystem: Oxalate metabolism